One subsystem of Lactobacillus ginsenosidimutans strain EMML 3041 (Tjmoutinho/Lactobacillus), a genome-scale metabolic model of Companilactobacillus ginsenosidimutans: 13 reactions and 14 genes.
The model file names no subsystems; reactions are grouped by the subsystem or pathway that their identifiers have in BiGG, VMH, KEGG or MetaCyc, so a group may be only a fragment of its pathway.

1. beta-D-Glucose:NAD+ 1-oxoreductase, EC 1.1.1.118, 1.1.1.47
   NAD + beta-D-Glucose <-> NADH + H+ + Gluconolactone  (cytosol)
   Genes: 1007676_._4_._peg_._1458 or 1007676_._4_._peg_._1458

2. beta-D-Glucose:NADP+ 1-oxoreductase, EC 1.1.1.119, 1.1.1.47
   NADP + beta-D-Glucose <-> NADPH + H+ + Gluconolactone  (cytosol)
   Genes: 1007676_._4_._peg_._1458 or 1007676_._4_._peg_._1458

3. ATP:D-ribose 5-phosphotransferase, EC 2.7.1.15
   ATP + D-Ribose <-> ADP + H+ + ribose-5-phosphate  (cytosol)
   Genes: 1007676_._4_._peg_._2307

4. ATP:D-ribose-5-phosphate diphosphotransferase, EC 2.7.6.1
   ATP + ribose-5-phosphate <-> AMP + H+ + PRPP  (cytosol)
   Genes: 1007676_._4_._peg_._1132 or 1007676_._4_._peg_._2248

5. Sedoheptulose-7-phosphate:D-glyceraldehyde-3-phosphate glycolaldehyde transferase, EC 2.2.1.1
   Glyceraldehyde3-phosphate + Sedoheptulose7-phosphate <-> ribose-5-phosphate + D-Xylulose5-phosphate  (cytosol)
   Genes: 1007676_._4_._peg_._1650

6. D-Ribose 1,5-phosphomutase, EC 5.4.2.2, 5.4.2.7
   Ribose 1-phosphate <-> ribose-5-phosphate  (cytosol)
   Genes: 1007676_._4_._peg_._637

7. D-Ribulose-5-phosphate 3-epimerase, EC 5.1.3.1
   D-Ribulose5-phosphate <-> D-Xylulose5-phosphate  (cytosol)
   Genes: 1007676_._4_._peg_._709

8. D-Xylulose 5-phosphate D-glyceraldehyde-3-phosphate-lyase (adding phosphate; acetyl-phosphate-forming), EC 4.1.2.22, 4.1.2.9
   Phosphate + D-Xylulose5-phosphate -> H2O + Glyceraldehyde3-phosphate + Acetylphosphate  (cytosol)
   Genes: 1007676_._4_._peg_._1422

9. ATP:2-dehydro-3-deoxy-D-gluconate 6-phosphotransferase, EC 2.7.1.178, 2.7.1.45
   ATP + 2-keto-3-deoxygluconate <-> ADP + H+ + 2-Keto-3-deoxy-6-phosphogluconate  (cytosol)
   Genes: 1007676_._4_._peg_._1237 or 1007676_._4_._peg_._1908

10. Deoxyribokinase, EC 2.7.1.15
   ADP + H+ + deoxyribose-5-phosphate <-> ATP + Thyminose  (cytosol)
   Genes: 1007676_._4_._peg_._2307

11. ATP:D-Gluconate 6-phosphotransferase, EC 2.7.1.12
   ATP + GLCN <-> ADP + H+ + 6-Phospho-D-gluconate  (cytosol)
   Genes: 1007676_._4_._peg_._2260 or 1007676_._4_._peg_._2260

12. 6-Phospho-D-gluconate:NADP+ 2-oxidoreductase (decarboxylating), EC 1.1.1.351, 1.1.1.44
   NADP + 6-Phospho-D-gluconate -> NADPH + CO2 + D-Ribulose5-phosphate  (cytosol)
   Genes: 1007676_._4_._peg_._2259 or 1007676_._4_._peg_._757

13. beta-D-Glucose-6-phosphate:NADP+ 1-oxoreductase, EC 1.1.1.49
   NADP + beta-D-Glucose 6-phosphate <-> NADPH + H+ + 6-phospho-D-glucono-1-5-lactone  (cytosol)
   Genes: 1007676_._4_._peg_._963

Genes: 1007676_._4_._peg_._1458, 1007676_._4_._peg_._2307, 1007676_._4_._peg_._1237, 1007676_._4_._peg_._1908, 1007676_._4_._peg_._709, 1007676_._4_._peg_._1132, 1007676_._4_._peg_._2248, 1007676_._4_._peg_._2259, 1007676_._4_._peg_._757, 1007676_._4_._peg_._1422, 1007676_._4_._peg_._1650, 1007676_._4_._peg_._2260, 1007676_._4_._peg_._963, 1007676_._4_._peg_._637

Subsystem: Pentose phosphate pathway